# Biosynthesis of secondary metabolites - Hydrogenophaga sp. SL48
KEGG pathway hyx01110
Organism: Hydrogenophaga sp. SL48 (Prokaryotes > Bacteria > Betaproteobacteria > Hydrogenophaga)
The steps and any description are KEGG's general ones. This genome's genes are matched to them by orthology.
Only part of this genome's gene assignments is listed here.
Class: Pathway map

[Reactions]
  3-Oxo-OPC8-CoA <=> OPC6-CoA. OPC6-CoA + Acetyl-CoA <=> CoA + 3-Oxo-OPC8-CoA (R07891, EC 2.3.1.16). Catalysed by acetyl-CoA acyltransferase: IM738_18465.
  3-Oxo-OPC6-CoA <=> OPC4-CoA. OPC4-CoA + Acetyl-CoA <=> CoA + 3-Oxo-OPC6-CoA (R07895, EC 2.3.1.16). Catalysed by acetyl-CoA acyltransferase: IM738_18465.
  3-Oxo-OPC4-CoA <=> (+)-7-Isojasmonic acid CoA. (+)-7-Isojasmonic acid CoA + Acetyl-CoA <=> CoA + 3-Oxo-OPC4-CoA (R07899, EC 2.3.1.16). Catalysed by acetyl-CoA acyltransferase: IM738_18465.
  Acetyl-CoA <=> Acetoacetyl-CoA. 2 Acetyl-CoA <=> CoA + Acetoacetyl-CoA (R00238, EC 2.3.1.16). Catalysed by acetyl-CoA acyltransferase: IM738_18465.
  Pyruvate <=> (S)-2-Acetolactate. (S)-2-Acetolactate + CO2 <=> 2 Pyruvate (R00226, EC 2.2.1.6). Catalysed by acetolactate synthase I/III small subunit: ilvN (IM738_07170).
  2-Oxobutanoate <=> (S)-2-Aceto-2-hydroxybutanoate. Pyruvate + 2-Oxobutanoate <=> (S)-2-Aceto-2-hydroxybutanoate + CO2 (R08648, EC 2.2.1.6). Catalysed by acetolactate synthase I/III small subunit: ilvN.
  L-Histidinol <=> L-Histidinal. L-Histidinol + NAD+ <=> L-Histidinal + NADH + H+ (R03012, EC 1.1.1.23). Catalysed by histidinol dehydrogenase: hisD (IM738_01495).
  L-Histidinal <=> L-Histidine. L-Histidinal + H2O + NAD+ <=> L-Histidine + NADH + H+ (R01163, EC 1.1.1.23). Catalysed by histidinol dehydrogenase: hisD.
  5-Aminolevulinate <=> Porphobilinogen. 2 5-Aminolevulinate <=> Porphobilinogen + 2 H2O (R00036, EC 4.2.1.24). Catalysed by porphobilinogen synthase: hemB (IM738_22875).
  Glycine <=> Ammonia. Glycine + Tetrahydrofolate + NAD+ <=> 5,10-Methylenetetrahydrofolate + Ammonia + CO2 + NADH + H+ (R01221, EC 1.4.1.27). Catalysed by dihydrolipoyl dehydrogenase: lpdA (IM738_09485), lpdA (IM738_09610); glycine cleavage system T protein (aminomethyltransferase): gcvT (IM738_05305).
  GTP <=> 2,5-Diamino-6-(5-phospho-D-ribosylamino)pyrimidin-4(3H)-one. GTP + 4 H2O <=> Formate + 2,5-Diamino-6-(5-phospho-D-ribosylamino)pyrimidin-4(3H)-one + 2 Orthophosphate (R00425, EC 3.5.4.25). Catalysed by 3,4-dihydroxy 2-butanone 4-phosphate synthase / GTP cyclohydrolase II: ribB (IM738_18735).
  D-Ribulose 5-phosphate <=> L-3,4-Dihydroxybutan-2-one 4-phosphate. D-Ribulose 5-phosphate <=> L-3,4-Dihydroxybutan-2-one 4-phosphate + Formate (R07281, EC 4.1.99.12). Catalysed by 3,4-dihydroxy 2-butanone 4-phosphate synthase / GTP cyclohydrolase II: ribB.
  L-Aspartate <=> 4-Phospho-L-aspartate. ATP + L-Aspartate <=> ADP + 4-Phospho-L-aspartate (R00480, EC 2.7.2.4). Catalysed by aspartate kinase: IM738_05845.
  (2S,4S)-4-Hydroxy-2,3,4,5-tetrahydrodipicolinate <=> 2,3,4,5-Tetrahydrodipicolinate. 2,3,4,5-Tetrahydrodipicolinate + NAD+ + H2O <=> (2S,4S)-4-Hydroxy-2,3,4,5-tetrahydrodipicolinate + NADH + H+ (R04198, EC 1.17.1.8). Catalysed by 4-hydroxy-tetrahydrodipicolinate reductase: dapB (IM738_23935).
  (2S,4S)-4-Hydroxy-2,3,4,5-tetrahydrodipicolinate <=> 2,3,4,5-Tetrahydrodipicolinate. 2,3,4,5-Tetrahydrodipicolinate + NADP+ + H2O <=> (2S,4S)-4-Hydroxy-2,3,4,5-tetrahydrodipicolinate + NADPH + H+ (R04199, EC 1.17.1.8). Catalysed by 4-hydroxy-tetrahydrodipicolinate reductase: dapB.
  2-Dehydro-3-deoxy-D-arabino-heptonate 7-phosphate <=> 3-Dehydroquinate. 2-Dehydro-3-deoxy-D-arabino-heptonate 7-phosphate <=> 3-Dehydroquinate + Orthophosphate (R03083, EC 4.2.3.4). Catalysed by 3-dehydroquinate synthase: aroB (IM738_01405).
  Citrate <=> cis-Aconitate. Citrate <=> cis-Aconitate + H2O (R01325, EC 4.2.1.3). Catalysed by aconitate hydratase 2 / 2-methylisocitrate dehydratase: acnB (IM738_02630).
  cis-Aconitate <=> Isocitrate. Isocitrate <=> cis-Aconitate + H2O (R01900, EC 4.2.1.3). Catalysed by aconitate hydratase 2 / 2-methylisocitrate dehydratase: acnB.
  Isocitrate <=> Glyoxylate. Isocitrate <=> Succinate + Glyoxylate (R00479, EC 4.1.3.1). Catalysed by isocitrate/methylisocitrate lyase: aceA (IM738_06315).
  L-Glutamine <=> Carbamoyl phosphate. 2 ATP + L-Glutamine + HCO3- + H2O <=> 2 ADP + Orthophosphate + L-Glutamate + Carbamoyl phosphate (R00575, EC 6.3.5.5). Catalysed by carbamoyl-phosphate synthase large subunit: carB (IM738_09660).
  L-Citrulline <=> N-(L-Arginino)succinate. ATP + L-Citrulline + L-Aspartate <=> AMP + Diphosphate + N-(L-Arginino)succinate (R01954, EC 6.3.4.5). Catalysed by argininosuccinate synthase: argG (IM738_03060).
  alpha-Isopropylmalate <=> 2-Isopropylmaleate. alpha-Isopropylmalate <=> 2-Isopropylmaleate + H2O (R03968, EC 4.2.1.33). Catalysed by 3-isopropylmalate/(R)-2-methylmalate dehydratase small subunit: leuD (IM738_02570).
  (2R,3S)-3-Isopropylmalate <=> 2-Isopropylmaleate. (2R,3S)-3-Isopropylmalate <=> 2-Isopropylmaleate + H2O (R04001, EC 4.2.1.33). Catalysed by 3-isopropylmalate/(R)-2-methylmalate dehydratase small subunit: leuD.
  Acetyl-CoA <=> Malonyl-CoA. ATP + Acetyl-CoA + HCO3- <=> ADP + Orthophosphate + Malonyl-CoA (R00742, EC 6.4.1.2). Catalysed by acetyl-CoA carboxylase, biotin carboxylase subunit: accC (IM738_17730).
  Propanoyl-CoA + Acetyl-CoA <=> 2-Methylacetoacetyl-CoA. Propanoyl-CoA + Acetyl-CoA <=> CoA + 2-Methylacetoacetyl-CoA (R00927, EC 2.3.1.16). Catalysed by acetyl-CoA acyltransferase: IM738_18465.
  Acetaldehyde <=> Acetate. Acetaldehyde + NADP+ + H2O <=> Acetate + NADPH + H+ (R00711, EC 1.2.1.-). Catalysed by aldehyde dehydrogenase: IM738_03860.
  Malonyl-CoA <=> Dodecanoyl-[acyl-carrier protein]. Malonyl-CoA + Acetyl-CoA <=> Dodecanoyl-[acyl-carrier protein] (R11671). Catalysed by enoyl-[acyl-carrier protein] reductase I: fabI (IM738_08165).
  Pyruvate <=> Acetyl-CoA. Pyruvate + CoA + NAD+ <=> Acetyl-CoA + CO2 + NADH + H+ (R00209, EC 1.2.1.104). Catalysed by pyruvate dehydrogenase E1 component: aceE (IM738_09620); dihydrolipoyl dehydrogenase: lpdA.
  Dopamine <=> 3,4-Dihydroxyphenylacetaldehyde. Dopamine + H2O + Oxygen <=> 3,4-Dihydroxyphenylacetaldehyde + Ammonia + Hydrogen peroxide (R04300, EC 1.4.3.21). Catalysed by primary-amine oxidase: tynA (IM738_21115).
  2-Oxoglutarate <=> Succinyl-CoA. 2-Oxoglutarate + CoA + NAD+ <=> Succinyl-CoA + CO2 + NADH + H+ (R08549, EC 1.2.1.105). Catalysed by dihydrolipoyl dehydrogenase: lpdA.
  N-Acetyl-L-glutamate <=> N-Acetyl-L-glutamate 5-phosphate. ATP + N-Acetyl-L-glutamate <=> ADP + N-Acetyl-L-glutamate 5-phosphate (R02649, EC 2.7.2.8). Catalysed by acetylglutamate kinase: argB (IM738_18510).
  O-Phospho-L-serine <=> 3-Phosphonooxypyruvate. O-Phospho-L-serine + 2-Oxoglutarate <=> 3-Phosphonooxypyruvate + L-Glutamate (R04173, EC 2.6.1.52). Catalysed by phosphoserine aminotransferase: serC (IM738_04245).
  L-Homocysteine <=> L-Methionine. S-Methyl-L-methionine + L-Homocysteine <=> 2 L-Methionine (R11063, EC 2.1.1.10). Catalysed by homocysteine S-methyltransferase: mmuM (IM738_13100).
  2-Phospho-D-glycerate <=> 3-Phospho-D-glycerate (R01518, EC 5.4.2.11). Catalysed by 2,3-bisphosphoglycerate-dependent phosphoglycerate mutase: gpmA (IM738_16945).
  Ammonia <=> L-Glutamine. L-Glutamine + H2O <=> L-Glutamate + Ammonia (R00256, EC 6.3.5.5). Catalysed by carbamoyl-phosphate synthase large subunit: carB.
  N-Methylputrescine <=> 1-Methylpyrrolinium. N-Methylputrescine + Oxygen + H+ <=> 1-Methylpyrrolinium + Hydrogen peroxide + Ammonia (R04027, EC 1.4.3.21). Catalysed by primary-amine oxidase: tynA.
  D-Glyceraldehyde 3-phosphate <=> 3-Phospho-D-glyceroyl phosphate. D-Glyceraldehyde 3-phosphate + Orthophosphate + NAD+ <=> 3-Phospho-D-glyceroyl phosphate + NADH + H+ (R01061, EC 1.2.1.12). Catalysed by glyceraldehyde 3-phosphate dehydrogenase (phosphorylating): gap (IM738_15215), gap (IM738_20590).
  2-Oxoadipate <=> Glutaryl-CoA. 2-Oxoadipate + CoA + NAD+ <=> Glutaryl-CoA + CO2 + NADH + H+ (R01933, EC 1.2.1.-). Catalysed by dihydrolipoyl dehydrogenase: lpdA.
  (S)-Malate <=> Fumarate. (S)-Malate <=> Fumarate + H2O (R01082, EC 4.2.1.2). Catalysed by fumarate hydratase, class II: fumC (IM738_06145).
  Starch <=> D-Glucose 1-phosphate. Starch + Orthophosphate <=> Amylose + D-Glucose 1-phosphate (R02111, EC 2.4.1.1). Catalysed by 4-alpha-glucanotransferase: malQ (IM738_25330).
  Succinate <=> Succinyl-CoA. ATP + Succinate + CoA <=> ADP + Orthophosphate + Succinyl-CoA (R00405, EC 6.2.1.5). Catalysed by succinyl-CoA synthetase beta subunit: sucC (IM738_20275).
  Cadaverine <=> 5-Aminopentanal. Cadaverine + H2O + Oxygen <=> 5-Aminopentanal + Ammonia + Hydrogen peroxide (R06740, EC 1.4.3.21). Catalysed by primary-amine oxidase: tynA.
  IMP <=> 1-(5'-Phosphoribosyl)-5-formamido-4-imidazolecarboxamide. IMP + H2O <=> 1-(5'-Phosphoribosyl)-5-formamido-4-imidazolecarboxamide (R01127, EC 3.5.4.10). Catalysed by phosphoribosylaminoimidazolecarboxamide formyltransferase / IMP cyclohydrolase: purH (IM738_17445).
  Sulfate <=> Adenylyl sulfate. ATP + Sulfate <=> Diphosphate + Adenylyl sulfate (R00529, EC 2.7.7.4). Catalysed by sulfate adenylyltransferase subunit 2: cysD (IM738_07230).
  5'-Phosphoribosyl-N-formylglycinamide <=> 2-(Formamido)-N1-(5'-phosphoribosyl)acetamidine. ATP + 5'-Phosphoribosyl-N-formylglycinamide + L-Glutamine + H2O <=> ADP + Orthophosphate + 2-(Formamido)-N1-(5'-phosphoribosyl)acetamidine + L-Glutamate (R04463, EC 6.3.5.3). Catalysed by phosphoribosylformylglycinamidine synthase: purL (IM738_08565).
  2-(Formamido)-N1-(5'-phosphoribosyl)acetamidine <=> Aminoimidazole ribotide. ATP + 2-(Formamido)-N1-(5'-phosphoribosyl)acetamidine <=> ADP + Orthophosphate + Aminoimidazole ribotide (R04208, EC 6.3.3.1). Catalysed by phosphoribosylformylglycinamidine cyclo-ligase: purM (IM738_02875).
  1-(5'-Phosphoribosyl)-5-amino-4-imidazolecarboxamide <=> 1-(5'-Phosphoribosyl)-5-formamido-4-imidazolecarboxamide. 10-Formyltetrahydrofolate + 1-(5'-Phosphoribosyl)-5-amino-4-imidazolecarboxamide <=> Tetrahydrofolate + 1-(5'-Phosphoribosyl)-5-formamido-4-imidazolecarboxamide (R04560, EC 2.1.2.3). Catalysed by phosphoribosylaminoimidazolecarboxamide formyltransferase / IMP cyclohydrolase: purH.
  Enzyme N6-(dihydrolipoyl)lysine + NAD+ <=> Enzyme N6-(lipoyl)lysine + NADH + H+ (R07618, EC 1.8.1.4). Catalysed by dihydrolipoyl dehydrogenase: lpdA.
